AGORA2 Escherichia coli 99 0839: NAD metabolism
Organism: Escherichia coli 99 0839
20 reactions and 26 genes.

- L-aspartate + Water + O2 -> Hydrogen peroxide + Ammonium + Oxaloacetate in the cytosol. L-aspartate oxidase (EC 1.4.3.16), encoded by BC42_RS08740 or WP_001094279.1.
- L-aspartate + Fumarate -> proton + Iminoaspartate + Succinate in the cytosol. L-aspartate oxidase (EC 1.4.3.16), no gene assigned.
- Dihydroxyacetone phosphate + Iminoaspartate -> 2 Water + hydrogenphosphate + quinolinate(2-) in the cytosol. quinolinate synthase (EC 4.1.99.-), encoded by 1005432.3.926.peg.
- 2 proton + 5-Phospho-alpha-D-ribose 1-diphosphate + quinolinate(2-) -> Carbon dioxide + Nicotinate D-ribonucleotide + Diphosphate in the cytosol. Nicotinate-Nucleotide Diphosphorylase (Carboxylating) (EC 2.4.2.19), encoded by 1005432.3.211.peg.
- ATP + proton + Nicotinate D-ribonucleotide -> Deamino-NAD+ + Diphosphate in the cytosol. Nicotinate-Nucleotide Adenylyltransferase (EC 2.7.7.1, 2.7.7.18), encoded by 1005432.3.819_4.peg.
- ATP + Deamino-NAD+ + Ammonium -> AMP + proton + Nicotinamide adenine dinucleotide + Diphosphate in the cytosol. NAD synthase (nh3) (EC 6.3.1.5, 6.3.5.1), encoded by 1005432.3.2246.peg.
- ATP + Deamino-NAD+ + L-glutamine + Water -> AMP + L-glutamate + proton + Nicotinamide adenine dinucleotide + Diphosphate in the cytosol. NAD Synthase (Glutamine-Hydrolysing) (EC 6.3.5.1), encoded by WP_000970087.1.
- 5,6-Dimethylbenzimidazole + Nicotinate D-ribonucleotide -> N1-(5-Phospho-alpha-D-ribosyl)-5,6-dimethylbenzimidazole + proton + Nicotinate in the cytosol. Nicotinate-nucleotide dimethylbenzimidazole phosphoribosyltransferase (EC 2.4.2.21), encoded by WP_001193830.1 or BC42_RS03910.
- proton + Nicotinate + 5-Phospho-alpha-D-ribose 1-diphosphate -> Nicotinate D-ribonucleotide + Diphosphate in the cytosol. NAPRTase (EC 2.4.2.11), encoded by WP_001301736.1 or BC42_RS18200.
- Water + Nicotinate D-ribonucleotide -> Nicotinate D-ribonucleoside + hydrogenphosphate in the cytosol. Nicotinate D-Ribonucleotide Phosphohydrolase (EC 3.1.3.-, 3.1.3.5), encoded by BC42_RS20440.
- proton + Nicotinate + alpha-D-Ribose 1-phosphate <-> Nicotinate D-ribonucleoside + hydrogenphosphate in the cytosol. nucleotide phosphatase (EC 2.4.2.1), encoded by BC42_RS00190 or WP_000224877.1.
- L-aspartate + O2 -> Hydrogen peroxide + proton + Iminoaspartate in the cytosol. L-aspartate oxidase (EC 1.4.3.16), encoded by 1005432.3.3303.peg.
- ATP + Nicotinamide adenine dinucleotide -> ADP + proton + Nicotinamide adenine dinucleotide phosphate in the cytosol. NAD Kinase (EC 2.7.1.23), encoded by BC42_RS08570.
- dTTP + Nicotinamide adenine dinucleotide -> dTDP + proton + Nicotinamide adenine dinucleotide phosphate in the cytosol. NAD kinase (dTTP) (EC 2.7.1.23), encoded by BC42_RS08570.
- Water + Nicotinamide adenine dinucleotide phosphate -> Nicotinamide adenine dinucleotide + hydrogenphosphate in the cytosol. NADP phosphatase (EC 3.1.3.-, 3.1.3.1, 3.1.3.2), encoded by WP_001302045.1.
- ATP + proton + NMN -> Nicotinamide adenine dinucleotide + Diphosphate in the cytosol. nicotinamide-nucleotide adenylyltransferase (EC 2.7.7.1, 2.7.7.18), encoded by BC42_RS00165 or BC42_RS19755.
- ADP + proton + NMN -> ATP + N-Ribosylnicotinamide in the cytosol. NMN phosphatase (EC 3.1.3.2), encoded by BC42_RS00165 or BC42_RS22860.
- hydrogenphosphate + N-Ribosylnicotinamide <-> proton + Nicotinamide + alpha-D-Ribose 1-phosphate in the cytosol. Purine-Nucleoside Phosphorylase (EC 2.4.2.-, 2.4.2.1), encoded by BC42_RS00190 or WP_000224877.1.
- Water + Nicotinamide -> Nicotinate + Ammonium in the cytosol. nicotinamidase (EC 3.5.1.19), encoded by BC42_RS13380.
- Nicotinamide adenine dinucleotide + Nicotinamide adenine dinucleotide phosphate - reduced <-> Nicotinamide adenine dinucleotide - reduced + Nicotinamide adenine dinucleotide phosphate in the cytosol. NAD(P) transhydrogenase (B-specific) (EC 1.6.1.1), encoded by (WP_001120810.1 or BC42_RS02285) or BC42_RS14190 or (WP_000014036.1 or BC42_RS14195).